Cardiolipin Biosynthesis CL(i-12:0/17:0/a-17:0/25:0) (SMP0224734)

Organism: Homo sapiens
Category: Metabolite Pathway / Metabolic

Description
Cardiolipin (CL) is an important component of the inner mitochondrial membrane where it constitutes about 20% of the total lipid composition. It is essential for the optimal function of numerous enzymes that are involved in mitochondrial energy metabolism (Wikipedia). Cardiolipin biosynthesis occurs mainly in the mitochondria, but there also exists an alternative synthesis route for CDP-diacylglycerol that takes place in the endoplasmic reticulum. This second route may supplement this pathway. All membrane-localized enzymes are coloured dark green in the image. First, dihydroxyacetone phosphate (or glycerone phosphate) from glycolysis is used by the cytosolic enzyme glycerol-3-phosphate dehydrogenase [NAD(+)] to synthesize sn-glycerol 3-phosphate. Second, the mitochondrial outer membrane enzyme glycerol-3-phosphate acyltransferase esterifies an acyl-group to the sn-1 position of sn-glycerol 3-phosphate to form 1-acyl-sn-glycerol 3-phosphate (lysophosphatidic acid or LPA). Third, the enzyme 1-acyl-sn-glycerol-3-phosphate acyltransferase converts LPA into phosphatidic acid (PA or 1,2-diacyl-sn-glycerol 3-phosphate) by esterifying an acyl-group to the sn-2 position of the glycerol backbone. PA is then transferred to the inner mitochondrial membrane to continue cardiolipin synthesis. Fourth, magnesium-dependent phosphatidate cytidylyltransferase catalyzes the conversion of PA into CDP-diacylglycerol. Fifth, CDP-diacylglycerol--glycerol-3-phosphate 3-phosphatidyltransferase synthesizes phosphatidylglycerophosphate (PGP). Sixth, phosphatidylglycerophosphatase and protein-tyrosine phosphatase dephosphorylates PGP to form phosphatidylglycerol (PG). Last, cardiolipin synthase catalyzes the synthesis of cardiolipin by transferring a phosphatidyl group from a second CDP-diacylglycerol to PG. It requires a divalent metal cation cofactor.

References
PMID 16678169, PMID 21173190, PMID 22409430, PMID 18238778, PMID 24549054, PMID 7772607, PMID 14702039, PMID 17974005